One subsystem of BC07_30 (blhansen/GEM_method_review), a genome-scale metabolic model of an organism or community that the file does not name: 3 reactions and 3 genes.
The model file names no subsystems; reactions are grouped by the subsystem or pathway that their identifiers have in BiGG, VMH, KEGG or MetaCyc, so a group may be only a fragment of its pathway.

1. ascorbic acid oxidase
   L-ascorbate + 2 proton + 2 superoxide => dehydroascorbide(1-) + 2 hydrogen peroxide  (cytoplasm)

2. dehydroascorbate reductase
   dehydroascorbide(1-) + proton + NADPH(4-) => L-ascorbate + NADP(3-)  (cytoplasm)
   Genes: HGNC:16065 or HGNC:4330 or HGNC:13312

3. Glutathione dehydrogenase (dehydroascorbate reductase), EC 1.8.5.1
   dehydroascorbide(1-) + 2 glutathionate(1-) => L-ascorbate + glutathione disulfide(2-)  (cytoplasm)
   Genes: HGNC:4330 or HGNC:16065 or HGNC:16065

Subsystem: Ascorbate and aldarate metabolism